Pathway: Limonene and pinene degradation - Pseudomonas syringae CC1557
KEGG pathway psyr00903
Organism: Pseudomonas syringae CC1557 (Prokaryotes > Bacteria > other Gammaproteobacteria > Pseudomonas)
The steps and any description are KEGG's general ones. This genome's genes are matched to them by orthology.
Class: Metabolism > Metabolism of terpenoids and polyketides

Reactions
  Perillyl aldehyde => Perillic acid. Perillyl aldehyde + H2O + NAD+ <=> Perillic acid + NADH + H+ (R06366, EC 1.2.1.3). Catalysed by aldehyde dehydrogenase (NAD+): N018_17140, N018_07865, N018_07915.

Other genes on the map
  N018_15030: enoyl-CoA hydratase [K01692; EC 4.2.1.17]
  N018_08745: enoyl-CoA hydratase [K01692; EC 4.2.1.17]
  N018_11390: enoyl-CoA hydratase [K01692; EC 4.2.1.17]
  fadB (N018_16510): multifunctional fatty acid oxidation complex subunit alpha [K01825; EC 1.1.1.35, 4.2.1.17, 5.1.2.3, 5.3.3.8]
